One subsystem of ModelinRefCondition_ahdt (SystemsBioinformatics/cbmpy), a genome-scale metabolic model of an organism or community that the file does not name: 23 reactions.
The model file names no subsystems; reactions are grouped by the subsystem or pathway that their identifiers have in BiGG, VMH, KEGG or MetaCyc, so a group may be only a fragment of its pathway.

reaction | equation | compartment | EC | gene rule | PMID
Na+/glutamate symport (periplasm) | L-Glutamate [periplasm] + Sodium [periplasm] → L-Glutamate [cytosol] + Sodium [cytosol] | several | - | - | -
hydrogen transport | H2 [periplasm] ⇌ H2 [cytosol] | several | - | - | -
manganese (Mn+2) transport in via proton symport (periplasm) | H+ [periplasm] + Mn2+ [periplasm] → H+ [cytosol] + Mn2+ [cytosol] | several | - | - | -
Bicarbonate transport via ABC system (periplasm) | ATP [cytosol] + H2O [cytosol] + Bicarbonate [periplasm] → ADP [cytosol] + H+ [cytosol] + Bicarbonate [cytosol] + Phosphate [cytosol] | several | - | - | -
Bicarbonate transport (Na/HCO3 cotransport periplasme) | Sodium [periplasm] + Bicarbonate [periplasm] → Bicarbonate [cytosol] + Sodium [cytosol] | several | - | - | -
L-histidine transport via ABC system (periplasm) | ATP [cytosol] + H2O [cytosol] + L-Histidine [periplasm] → ADP [cytosol] + H+ [cytosol] + Phosphate [cytosol] + L-Histidine [cytosol] | several | 3.6.3.21 | - | -
putrescine transport in via proton symport | H+ [periplasm] + Putrescine [periplasm] → H+ [cytosol] + Putrescine [cytosol] | several | - | - | -
L-proline transport via ABC system (periplasm) | ATP [cytosol] + H2O [cytosol] + L-Proline [periplasm] → ADP [cytosol] + H+ [cytosol] + Phosphate [cytosol] + L-Proline [cytosol] | several | - | - | -
acetate reversible transport via proton symport (periplasm) | H+ [periplasm] + Acetate [periplasm] ⇌ H+ [cytosol] + Acetate [cytosol] | several | - | - | -
L-alanine transport via ABC system (periplasm) | ATP [cytosol] + H2O [cytosol] + L-Alanine [periplasm] → ADP [cytosol] + H+ [cytosol] + Phosphate [cytosol] + L-Alanine [cytosol] | several | - | - | -
D-glucose transport in via proton symport (periplasm) | H+ [periplasm] + D-Glucose [periplasm] ⇌ D-Glucose [cytosol] + H+ [cytosol] | several | - | - | -
putrescine transport via ABC system (periplasm) | ATP [cytosol] + H2O [cytosol] + Putrescine [periplasm] → ADP [cytosol] + H+ [cytosol] + Phosphate [cytosol] + Putrescine [cytosol] | several | 3.6.3.31 | - | -
L-leucine transport via ABC system (periplasm) | ATP [cytosol] + H2O [cytosol] + L-Leucine [periplasm] → ADP [cytosol] + H+ [cytosol] + Phosphate [cytosol] + L-Leucine [cytosol] | several | - | - | -
CO2 transport via diffusion ( cytosol to periplasm ) | CO2 [cytosol] → CO2 [periplasm] | several | - | - | -
L-arginine transport via ABC system (periplasm) | ATP [cytosol] + H2O [cytosol] + L-Arginine [periplasm] → ADP [cytosol] + H+ [cytosol] + Phosphate [cytosol] + L-Arginine [cytosol] | several | 3.6.3.21 | - | -
co transport via diffusion (periplasm to cytosol) | Carbon monoxide [periplasm] ⇌ Carbon monoxide [cytosol] | several | - | - | -
L-lysine transport via ABC system (periplasm) | ATP [cytosol] + H2O [cytosol] + L-Lysine [periplasm] → ADP [cytosol] + H+ [cytosol] + Phosphate [cytosol] + L-Lysine [cytosol] | several | 3.6.3.21 | - | -
calcium transport via ABC system (periplasm) | ATP [cytosol] + H2O [cytosol] + Calcium [periplasm] → ADP [cytosol] + H+ [cytosol] + Phosphate [cytosol] + Calcium [cytosol] | several | 3.6.3, 3.6.3.8 | - | -
Nitrate transport via ABC system (periplasm) | ATP [cytosol] + H2O [cytosol] + Nitrate [periplasm] → ADP [cytosol] + H+ [cytosol] + Phosphate [cytosol] + Nitrate [cytosol] | several | 3.6.3.26 | - | -
spermidine transport via ABC system (periplasm) | ATP [cytosol] + H2O [cytosol] + Spermidine [periplasm] → ADP [cytosol] + H+ [cytosol] + Phosphate [cytosol] + Spermidine [cytosol] | several | 3.6.3.31 | - | -
H2O transport via diffusion (periplasm) | H2O [periplasm] ⇌ H2O [cytosol] | several | - | - | -
L-glutamine transport via ABC system (periplasm) | ATP [cytosol] + H2O [cytosol] + L-Glutamine [periplasm] → ADP [cytosol] + H+ [cytosol] + Phosphate [cytosol] + L-Glutamine [cytosol] | several | 3.6.3.21 | - | -
Cyanate transport via proton symport (periplasm) | H+ [periplasm] + Cyanate [periplasm] → H+ [cytosol] + Cyanate [cytosol] | several | - | - | -

Subsystem: Transport, Inner Membrane